L-valine degradation II in an organism or community that the file does not name
Subsystem of SRR22360819_bin.12 (ParkinsonLab/Chicken_microbiome), a genome-scale metabolic model of an organism or community that the file does not name. It holds 4 reactions and 2 genes.

1. Glycerol:NAD+ oxidoreductase (rxn00763_c0), EC 1.1.1.21, 1.1.1.139
   NAD + Glycerol <-> H+ + NADH + D-Glyceraldehyde  (cytosol)
   Genes: k141_85355_1483_2268

2. L-Leucine:2-oxoglutarate aminotransferase (rxn00806_c0), EC 2.6.1.42
   2-Oxoglutarate + L-Leucine <-> L-Glutamate + 4MOP  (cytosol)
   Genes: k141_73262_677_1726

3. L-Valine:2-oxoglutarate aminotransferase (rxn00903_c0), EC 2.6.1.42
   2-Oxoglutarate + L-Valine <-> L-Glutamate + 3-Methyl-2-oxobutanoate  (cytosol)
   Genes: k141_73262_677_1726

4. L-Isoleucine:2-oxoglutarate aminotransferase (rxn01575_c0), EC 2.6.1.42
   2-Oxoglutarate + L-Isoleucine <-> L-Glutamate + 3MOP  (cytosol)
   Genes: k141_73262_677_1726